One subsystem of AGORA2 Enterococcus faecium UAA947, a genome-scale metabolic model of Enterococcus faecium UAA947, version 2.01: 13 reactions and 14 genes.

reaction | equation | compartment | EC | gene rule | PMID
D-Fructose 1-Phosphate D-Glyceraldehyde-3-Phosphate-Lyase | D-Fructose 1-phosphate ⇌ Dihydroxyacetone phosphate + D-Glyceraldehyde | cytosol | 4.1.2.13 | U9E_RS11645 or U9E_RS13290 | -
Rhamnulose-1-phosphate aldolase | L-Rhamnulose 1-phosphate ⇌ Dihydroxyacetone phosphate + (S)-lactaldehyde | cytosol | 4.1.2.19 | U9E_RS04755 | -
Hexokinase (D-Mannose:ATP) | ATP + D-Mannose → ADP + H+ + D-Mannose 6-phosphate | cytosol | 2.7.1.1, 2.7.1.7 | - | -
Mannose-6-Phosphate Isomerase | D-Mannose 6-phosphate ⇌ D-Fructose 6-phosphate | cytosol | 5.3.1.8 | U9E_RS14095 | -
D-Fructose-6-phosphate D-erythrose-4-phosphate-lyase | D-Fructose 6-phosphate + phosphate → Acetyl phosphate + D-Erythrose 4-phosphate + H2O | cytosol | 4.1.2.22 | U9E_RS10110 | -
mannitol-1-phosphate 5-dehydrogenase | D-Mannitol 1-phosphate + NAD+ ⇌ D-Fructose 6-phosphate + H+ + NADH | cytosol | 1.1.1.17 | U9E_RS14055 | -
sorbitol-6-phosphate dehydrogenase | NAD+ + D-Sorbitol 6-phosphate ⇌ D-Fructose 6-phosphate + H+ + NADH | cytosol | 1.1.1.140 | U9E_RS09260 | -
Phosphomannomutase | D-Mannose 1-phosphate ⇌ D-Mannose 6-phosphate | cytosol | 5.4.2.8 | U9E_RS15075 or U9E_RS12595 | -
Hexokinase (D-Fructose:ATP) | ATP + D-Fructose → ADP + D-Fructose 6-phosphate + H+ | cytosol | 2.7.1.1, 2.7.1.4 | - | -
Mannose-1-Phosphate Guanylyltransferase (GDP) | GDP + H+ + D-Mannose 1-phosphate → GDP-alpha-D-mannose(2-) + phosphate | cytosol | 2.7.7.22 | U9E_RS15170 | -
Alpha-galactosidase (EC 3.2.1.22) | H2O + mannotriose (beta-1,4) ⇌ D-Galactose + Melibiose | cytosol | 3.2.1.22 | U9E_RS07665 or U9E_RS09555 | -
L-rhamnose isomerase | L-Rhamnose ⇌ L-Rhamnulose | cytosol | 5.3.1.14 | U9E_RS04750 | -
rhamnulokinase | ATP + L-Rhamnulose → ADP + H+ + L-Rhamnulose 1-phosphate | cytosol | 2.7.1.5 | U9E_RS04745 | -

Subsystem: Fructose and mannose metabolism